Pathway: Sulfur metabolism - Synechocystis sp. PCC 6803 GT-S
KEGG pathway syy00920
Organism: Synechocystis sp. PCC 6803 GT-S (Prokaryotes > Bacteria > Cyanobacteriota > Synechocystis)
Genes are placed on KEGG's reference pathway by orthology. The organism may not use every step.
Class: Metabolism > Energy metabolism

Sulfur is an essential element for life and the metabolism of organic sulfur compounds plays an important role in the global sulfur cycle. Sulfur occurs in various oxidation states ranging from +6 in sulfate to -2 in sulfide (H2S). Sulfate reduction can occur in both an energy consuming assimilatory pathway and an energy producing dissimilatory pathway. The assimilatory pathway, which is found in a wide range of organisms, produces reduced sulfur compounds for the biosynthesis of S-containing amino acids and does not lead to direct excretion of sulfide. In the dissimilatory pathway, which is restricted to obligatory anaerobic bacterial and archaeal lineages, sulfate (or sulfur) is the terminal electron acceptor of the respiratory chain producing large quantities of inorganic sulfide. Both pathways start from the activation of sulfate by reaction with ATP to form adenylyl sulfate (APS). In the assimilatory pathway APS is converted to 3'-phosphoadenylyl sulfate (PAPS) and then reduced to sulfite, and sulfite is further reduced to sulfide by the assimilatory sulfite reductase. In the dissimilatory pathway APS is directly reduced to sulfite, and sulfite is further reduced to sulfide by the dissimilatory sulfite reductase. The capacity for oxidation of sulfur is quite widespread among bacteria and archaea, comprising phototrophs and chemolithoautotrophs. The SOX (sulfur-oxidation) system is a well-known sulfur oxidation pathway and is found in both photosynthetic and non-photosynthetic sulfur-oxidizing bacteria. Green sulfur bacteria and purple sulfur bacteria carry out anoxygenic photosynthesis with reduced sulfur compounds such as sulfide and elemental sulfur, as well as thiosulfate (in some species with the SOX system), as the electron donor for photoautotrophic growth. In some chemolithoautotrophic sulfur oxidizers (such as Thiobacillus denitrificans), it has been suggested that dissimilatory sulfur reduction enzymes operate in the reverse direction, forming a sulfur oxidation pathway from sulfite to APS and then to sulfate.

## Assimilatory sulfate reduction, sulfate => H2S (module M00176, complete in this genome)
1) Sulfate <=> Adenylyl sulfate. ATP + Sulfate <=> Diphosphate + Adenylyl sulfate (R00529, EC 2.7.7.4). Catalysed by sulfate adenylyltransferase: met3 (SYNGTS_1760).
2) Adenylyl sulfate => 3'-Phosphoadenylyl sulfate. ATP + Adenylyl sulfate <=> ADP + 3'-Phosphoadenylyl sulfate (R00509, EC 2.7.1.25). Catalysed by adenylylsulfate kinase: cysC (SYNGTS_0381).
3) 3'-Phosphoadenylyl sulfate => Sulfite. Thioredoxin + 3'-Phosphoadenylyl sulfate <=> Thioredoxin disulfide + Sulfite + Adenosine 3',5'-bisphosphate (R02021, EC 1.8.4.8). Catalysed by phosphoadenosine phosphosulfate reductase: cysH (SYNGTS_0233).
4) Sulfite <=> Hydrogen sulfide. Hydrogen sulfide + 6 Oxidized ferredoxin + 3 H2O <=> Sulfite + 6 Reduced ferredoxin + 6 H+ (R00859, EC 1.8.7.1). Catalysed by sulfite reductase (ferredoxin): sir (SYNGTS_0293).

## Cysteine biosynthesis, serine => cysteine (module M00021, complete in this genome)
1) L-Serine => O-Acetyl-L-serine. L-Serine + Acetyl-CoA <=> O-Acetyl-L-serine + CoA (R00586, EC 2.3.1.30). Catalysed by serine O-acetyltransferase: cysE (SYNGTS_1592).
2) O-Acetyl-L-serine + Hydrogen sulfide => L-Cysteine. O-Acetyl-L-serine + Hydrogen sulfide <=> L-Cysteine + Acetate (R00897, EC 2.5.1.47). Catalysed by cysteine synthase: cysM (SYNGTS_0086), cysK (SYNGTS_0876).

## Further reactions
* Sulfate <=> Adenylyl sulfate. ADP + Sulfate <=> Orthophosphate + Adenylyl sulfate (R00530, EC 2.7.7.5). Catalysed by sulfate adenylyltransferase (ADP) / ATP adenylyltransferase: sll0509 (SYNGTS_2862).
* 3'-Phosphoadenylyl sulfate => Adenylyl sulfate. 3'-Phosphoadenylyl sulfate + H2O <=> Adenylyl sulfate + Orthophosphate (R00508, EC 3.1.3.7). Catalysed by 3'(2'), 5'-bisphosphate nucleotidase: cysQ (SYNGTS_2899).
* Hydrogen sulfide => Polysulfide. n Hydrogen sulfide + n Quinone <=> Polysulfide + n Hydroquinone (R10152, EC 1.8.5.4). Catalysed by sulfide:quinone oxidoreductase: slr0876 (SYNGTS_1022).

## Other genes on the map
* sbpA (SYNGTS_2947): sulfate binding protein SbpA [K23163]
* cysT (SYNGTS_2949): sulfate transport system permease protein [K02046]
* cysW (SYNGTS_2950): sulfate transport system permease protein [K02047]
* cysA (SYNGTS_2951): sulfate transport system permease protein [K02045; EC 7.3.2.3]

## Compounds on the reference map, across all species
Acetate; Succinate; 3'-Phosphoadenylyl sulfate; Adenosine 3',5'-bisphosphate; Sulfate; L-Serine; L-Methionine; Acetaldehyde; Sulfur; Sulfite; L-Cysteine; L-Homocysteine; Propanoate; Adenylyl sulfate; Taurine; L-Homoserine; Hydrogen sulfide; Thiosulfate; Methanethiol; Acrylic acid; Dimethyl sulfide; Propenoyl-CoA; O-Acetyl-L-serine; 3-Hydroxypropanoate; O-Succinyl-L-homoserine; 4-Methylthio-2-oxobutanoic acid; Trithionate; Tetrathionate; S-Methyl-L-methionine; 2-(Methylthio)ethanesulfonate; S,S-Dimethyl-beta-propiothetin; 3-(Methylthio)propanoate; Dimethyl sulfone; Dimethyl sulfoxide; Methanesulfonic acid; Alkanesulfonate; S-Sulfanylglutathione; Polysulfide; 3-(Methylthio)propanoyl-CoA; 3-(Methylthio)acryloyl-CoA; (2R)-2-Hydroxy-4-(methylsulfanyl)butanoate; (2R)-4-(Dimethylsulfaniumyl)-2-hydroxybutanoate; Protein-trisulfide; 3-Aminopropyl(dimethyl)sulfanium; 3-Dimethylsulfoniopropionaldehyde

## Modules complete in this genome
* Cysteine biosynthesis, serine => cysteine (M00021)
* Assimilatory sulfate reduction, sulfate => H2S (M00176)

## Related pathways
* Glycine, serine and threonine metabolism; Cysteine and methionine metabolism; Propanoate metabolism; Methane metabolism; Other carbon fixation pathways
